Organism: Mus musculus
Category: Metabolic
Propagated by homology from PW039791

Description
A triglyceride (TG, triacylglycerol, TAG, or triacylglyceride) is an ester derived from glycerol and three fatty acids. Triglycerides are the main constituents of body fat in humans and other animals, as well as vegetable fat. They are also present in the blood to enable the bidirectional transference of adipose fat and blood glucose from the liver, and are a major component of human skin oils (Wikipedia). De novo biosynthesis of triglycerides is also known as the phosphatidic acid pathway, and it is mainly associated with the liver and adipose tissue. All membrane-localized enzymes are coloured dark green in the image. First, dihydroxyacetone phosphate (or glycerone phosphate) from glycolysis is used by the cytosolic enzyme glycerol-3-phosphate dehydrogenase [NAD(+)] to synthesize sn-glycerol 3-phosphate. Second, the mitochondrial outer membrane enzyme glycerol-3-phosphate acyltransferase esterifies an acyl-group to the sn-1 position of sn-glycerol 3-phosphate to form 1-acyl-sn-glycerol 3-phosphate (lysophosphatidic acid or LPA). The next three steps are localized to the endoplasmic reticulum membrane. The enzyme 1-acyl-sn-glycerol-3-phosphate acyltransferase converts LPA into phosphatidic acid (1,2-diacyl-sn-glycerol 3-phosphate) by esterifying an acyl-group to the sn-2 position of the glycerol backbone. Next, magnesium-dependent phosphatidate phosphatase catalyzes the conversion of phosphatidic acid into diacylglycerol. Last, the enzyme diacylglycerol O-acyltransferase synthesizes triacylglycerol from diacylglycerol and a fatty acyl-CoA.

Steps
1. NADH + Dihydroxyacetone phosphate + Hydrogen Ion => NAD + Glycerol 3-phosphate; catalyst: Glycerol-3-phosphate dehydrogenase [NAD(+)], cytoplasmic (Gpd1)
2. Anteisopentacosanoyl-CoA + Glycerol 3-phosphate => Coenzyme A + LPA(a-25:0/0:0); catalyst: Glycerol-3-phosphate acyltransferase 1, mitochondrial (Gpam)
3. Transport: LPA(a-25:0/0:0) [Mitochondrial Outer Membrane] => LPA(a-25:0/0:0) [Endoplasmic Reticulum Membrane]
4. LPA(a-25:0/0:0) + Palmityl-CoA => Coenzyme A + PA(a-25:0/16:0); catalyst: 1-acyl-sn-glycerol-3-phosphate acyltransferase beta (Agpat2)
5. PA(a-25:0/16:0) + Water => DG(a-25:0/16:0/0:0) + Phosphate; catalyst: Phosphatidate phosphatase LPIN1 (Lpin1)
6. DG(a-25:0/16:0/0:0) + Stearoyl-CoA => TG(a-25:0/16:0/18:0) + Coenzyme A; catalyst: Diacylglycerol O-acyltransferase 1 (Dgat1)

Linked pathways
Glycolysis via Dihydroxyacetone phosphate

Proteins
Diacylglycerol O-acyltransferase 1 (Dgat1, Q9Z2A7); Glycerol-3-phosphate acyltransferase 1, mitochondrial (Gpam, Q61586); Phosphatidate phosphatase LPIN1 (Lpin1, Q91ZP3); 1-acyl-sn-glycerol-3-phosphate acyltransferase beta (Agpat2, Q8K3K7); Glycerol-3-phosphate dehydrogenase [NAD(+)], cytoplasmic (Gpd1, P13707)

Metabolites
Anteisopentacosanoyl-CoA; Coenzyme A; DG(a-25:0/16:0/0:0); Dihydroxyacetone phosphate; Glycerol 3-phosphate; Hydrogen Ion; LPA(a-25:0/0:0); NAD; NADH; PA(a-25:0/16:0); Palmityl-CoA; Phosphate; Stearoyl-CoA; TG(a-25:0/16:0/18:0); Water

References
PMID 8944226

Pathway: De Novo Triacylglycerol Biosynthesis TG(a-25:0/16:0/18:0) (SMP0103439, PW104479)